Phenylalanine, tyrosine and tryptophan biosynthesis in an organism or community that the file does not name
Subsystem of NL_bin_2_pep (JianfengLiu1/Biohydrogen_GEMs_iMeta), a genome-scale metabolic model of an organism or community that the file does not name. It holds 3 reactions and 2 genes.
The model file names no subsystems; reactions are grouped by the subsystem or pathway that their identifiers have in BiGG, VMH, KEGG or MetaCyc, so a group may be only a fragment of its pathway.

1. Anthranilate synthase 2, EC 4.1.3.27
   Chorismate + Ammonium => Anthranilate + H2O + H+ + Pyruvate  (cytosol)
   Genes: NL_bin_2_GM001037

2. L-Arogenate hydro-lyase, EC 4.2.1.51, 4.2.1.91
   L-Arogenate => CO2 + H2O + L-Phenylalanine  (cytosol)
   Genes: NL_bin_2_GM001920

3. SKDH_1
   3-Dehydroshikimate + H+ + NADH => NAD+ + Shikimate  (cytosol)